Pyrimidine metabolism - Bacillus cereus AH820
KEGG pathway bcu00240
Organism: Bacillus cereus AH820 (Prokaryotes > Bacteria > Bacilli > Bacillus)
Projected from a reference pathway through KEGG orthologs, so not all of it need apply to this organism.
Class: Metabolism > Nucleotide metabolism

## Pyrimidine deoxyribonucleotide biosynthesis, UDP => dTTP (module M00938, complete in this genome)
(1) UDP => dUDP. dUDP + Thioredoxin disulfide + H2O <=> Thioredoxin + UDP (R02018, EC 1.17.4.1). Catalysed by ribonucleoside-diphosphate reductase alpha chain: BCAH820_1441, nrdE (BCAH820_1443); ribonucleoside-diphosphate reductase beta chain: nrdF (BCAH820_1444).
(2) dUDP <=> dUTP. ATP + dUDP <=> ADP + dUTP (R02331, EC 2.7.4.6). Catalysed by nucleoside-diphosphate kinase: BCAH820_1609.
(3) dUTP => dUMP. dUTP + H2O <=> dUMP + Diphosphate (R02100, EC 3.6.1.23). Catalysed by dUTP diphosphatase: BCAH820_0567.
(4) dUMP => dTMP. dUMP + 5,10-Methylenetetrahydrofolate <=> Dihydrofolate + dTMP (R02101, EC 2.1.1.45). Catalysed by thymidylate synthase: thyA (BCAH820_2263).
(5) dTMP => dTDP. ATP + dTMP <=> ADP + dTDP (R02094, EC 2.7.4.9). Catalysed by dTMP kinase: tmk (BCAH820_0035), BCAH820_5564.
(6) dTDP <=> dTTP. ATP + dTDP <=> ADP + dTTP (R02093, EC 2.7.4.6). Catalysed by nucleoside-diphosphate kinase: BCAH820_1609.

## Pyrimidine ribonucleotide biosynthesis, UMP => UDP/UTP,CDP/CTP (module M00052, complete in this genome)
(1) UMP <=> UDP. ATP + UMP <=> ADP + UDP (R00158, EC 2.7.4.22). Catalysed by uridylate kinase: pyrH1 (BCAH820_1845), pyrH2 (BCAH820_3837).
(2) UDP <=> UTP. ATP + UDP <=> ADP + UTP (R00156, EC 2.7.4.6). Catalysed by nucleoside-diphosphate kinase: BCAH820_1609.
(3) UTP => CTP. ATP + UTP + Ammonia <=> ADP + Orthophosphate + CTP (R00571, EC 6.3.4.2). Catalysed by CTP synthase: pyrG (BCAH820_5431). Alternatively: ATP + UTP + L-Glutamine + H2O <=> ADP + Orthophosphate + CTP + L-Glutamate (R00573, EC 6.3.4.2). Catalysed by CTP synthase: pyrG.
(4) CTP <=> CDP. ATP + CDP <=> ADP + CTP (R00570, EC 2.7.4.6). Catalysed by nucleoside-diphosphate kinase: BCAH820_1609.

## Deoxyribonucleotide biosynthesis, ADP/GDP/CDP/UDP => dATP/dGTP/dCTP/dUTP (module M00053, complete in this genome)
(1) ADP => dADP. dADP + Thioredoxin disulfide + H2O <=> Thioredoxin + ADP (R02017, EC 1.17.4.1). Catalysed by ribonucleoside-diphosphate reductase alpha chain: BCAH820_1441, nrdE; ribonucleoside-diphosphate reductase beta chain: nrdF.
(2) dADP => dATP. ATP + dADP <=> ADP + dATP (R01137, EC 2.7.4.6). Catalysed by nucleoside-diphosphate kinase: BCAH820_1609.
(3) New starting compound: GDP => dGDP. dGDP + Thioredoxin disulfide + H2O <=> GDP + Thioredoxin (R02019, EC 1.17.4.1). Catalysed by ribonucleoside-diphosphate reductase alpha chain: BCAH820_1441, nrdE; ribonucleoside-diphosphate reductase beta chain: nrdF.
(4) dGDP => dGTP. ATP + dGDP <=> ADP + dGTP (R01857, EC 2.7.4.6). Catalysed by nucleoside-diphosphate kinase: BCAH820_1609.
(5) New starting compound: CDP => dCDP. dCDP + Thioredoxin disulfide + H2O <=> Thioredoxin + CDP (R02024, EC 1.17.4.1). Catalysed by ribonucleoside-diphosphate reductase alpha chain: BCAH820_1441, nrdE; ribonucleoside-diphosphate reductase beta chain: nrdF.
(6) dCDP <=> dCTP. ATP + dCDP <=> ADP + dCTP (R02326, EC 2.7.4.6). Catalysed by nucleoside-diphosphate kinase: BCAH820_1609.
(7) New starting compound: UDP => dUDP. Reaction R02018 (BCAH820_1441, nrdE, nrdF), as in step 1 of module M00938.
(8) dUDP <=> dUTP. Reaction R02331 (BCAH820_1609), as in step 2 of module M00938.

## De novo pyrimidine biosynthesis, glutamine (+ PRPP) => UMP (module M00051, partly present)
(1) L-Glutamine => Carbamoyl phosphate. 2 ATP + L-Glutamine + HCO3- + H2O <=> 2 ADP + Orthophosphate + L-Glutamate + Carbamoyl phosphate (R00575, EC 6.3.5.5). Catalysed by carbamoyl-phosphate synthase large subunit: carB (BCAH820_3900); carbamoyl-phosphate synthase small subunit: BCAH820_3901.
(2) Carbamoyl phosphate => N-Carbamoyl-L-aspartate. Carbamoyl phosphate + L-Aspartate <=> Orthophosphate + N-Carbamoyl-L-aspartate (R01397, EC 2.1.3.2). Catalysed by aspartate carbamoyltransferase catalytic subunit: pyrB (BCAH820_3903).
(3) N-Carbamoyl-L-aspartate <=> (S)-Dihydroorotate. (S)-Dihydroorotate + H2O <=> N-Carbamoyl-L-aspartate (R01993, EC 3.5.2.3). Catalysed by dihydroorotase: pyrC (BCAH820_3902), BCAH820_4960.
(4) (S)-Dihydroorotate <=> Orotate. (S)-Dihydroorotate + NAD+ <=> Orotate + H+ + NADH (R01869, EC 1.3.1.14). Catalysed by dihydroorotate dehydrogenase electron transfer subunit: pyrK (BCAH820_3899); dihydroorotate dehydrogenase (NAD+) catalytic subunit: pyrD (BCAH820_3898).
(5) Orotate + 5-Phospho-alpha-D-ribose 1-diphosphate <=> Orotidine 5'-phosphate. Orotidine 5'-phosphate + Diphosphate <=> Orotate + 5-Phospho-alpha-D-ribose 1-diphosphate (R01870, EC 2.4.2.10). Catalysed by orotate phosphoribosyltransferase: pyrE (BCAH820_3896).
(6) Orotidine 5'-phosphate => UMP. Orotidine 5'-phosphate <=> UMP + CO2 (R00965, EC 4.1.1.23). Catalysed by orotidine-5'-phosphate decarboxylase: pyrF (BCAH820_3897).

## Further reactions
- Uracil => UMP. UMP + Diphosphate <=> Uracil + 5-Phospho-alpha-D-ribose 1-diphosphate (R00966, EC 2.4.2.9). Catalysed by uracil phosphoribosyltransferase: upp (BCAH820_5406); pyrimidine operon attenuation protein / uracil phosphoribosyltransferase: pyrR (BCAH820_3905).
- UMP => Uridine. UMP + H2O <=> Uridine + Orthophosphate (R00963, EC 3.1.3.5). Catalysed by 5'-nucleotidase: BCAH820_4124; 5'-nucleotidase / UDP-sugar diphosphatase: BCAH820_3171.
- Uridine => UMP. ATP + Uridine <=> ADP + UMP (R00964, EC 2.7.1.48). Catalysed by uridine kinase: BCAH820_3007, BCAH820_3200, udk (BCAH820_4460).
- Uridine => UMP. UTP + Uridine <=> UDP + UMP (R00967). Catalysed by uridine kinase: BCAH820_3007, BCAH820_3200, udk.
- Uridine => UMP. GTP + Uridine <=> GDP + UMP (R00968, EC 2.7.1.48). Catalysed by uridine kinase: BCAH820_3007, BCAH820_3200, udk.
- Uridine => UMP. ITP + Uridine <=> IDP + UMP (R00970). Catalysed by uridine kinase: BCAH820_3007, BCAH820_3200, udk.
- Uridine <=> Uracil. Uridine + Orthophosphate <=> Uracil + alpha-D-Ribose 1-phosphate (R01876, EC 2.4.2.2). Catalysed by pyrimidine-nucleoside phosphorylase: pyn1 (BCAH820_1929), pyn2 (BCAH820_4109).
- Uridine => UMP. dGTP + Uridine <=> dGDP + UMP (R01880). Catalysed by uridine kinase: BCAH820_3007, BCAH820_3200, udk.
- Uridine => UMP. dTTP + Uridine <=> dTDP + UMP (R02097). Catalysed by uridine kinase: BCAH820_3007, BCAH820_3200, udk.
- Uridine => UMP. dCTP + Uridine <=> dCDP + UMP (R02327). Catalysed by uridine kinase: BCAH820_3007, BCAH820_3200, udk.
- Uridine => UMP. dUTP + Uridine <=> dUDP + UMP (R02332). Catalysed by uridine kinase: BCAH820_3007, BCAH820_3200, udk.
- dUMP => dUDP. ATP + dUMP <=> ADP + dUDP (R02098, EC 2.7.4.9). Catalysed by dTMP kinase: tmk, BCAH820_5564.
- dUMP => Deoxyuridine. dUMP + H2O <=> Deoxyuridine + Orthophosphate (R02102, EC 3.1.3.5). Catalysed by 5'-nucleotidase: BCAH820_4124; 5'-nucleotidase / UDP-sugar diphosphatase: BCAH820_3171.
- Deoxyuridine => dUMP. ATP + Deoxyuridine <=> ADP + dUMP (R02099, EC 2.7.1.21). Catalysed by thymidine kinase: tdk (BCAH820_5422).
- Deoxyuridine <=> Uracil. Deoxyuridine + Orthophosphate <=> Uracil + 2-Deoxy-D-ribose 1-phosphate (R02484, EC 2.4.2.2). Catalysed by pyrimidine-nucleoside phosphorylase: pyn1, pyn2.
- dTMP => Thymidine. dTMP + H2O <=> Thymidine + Orthophosphate (R01569, EC 3.1.3.5). Catalysed by 5'-nucleotidase: BCAH820_4124; 5'-nucleotidase / UDP-sugar diphosphatase: BCAH820_3171.
- Thymidine => dTMP. ATP + Thymidine <=> ADP + dTMP (R01567, EC 2.7.1.21). Catalysed by thymidine kinase: tdk.
- Thymidine <=> Thymine + 2-Deoxy-D-ribose 1-phosphate. Thymidine + Orthophosphate <=> Thymine + 2-Deoxy-D-ribose 1-phosphate (R01570, EC 2.4.2.2). Catalysed by pyrimidine-nucleoside phosphorylase: pyn1, pyn2.
- dTTP => dTMP. dTTP + H2O <=> dTMP + Diphosphate (R11323, EC 3.6.1.-). Catalysed by nucleoside triphosphate pyrophosphatase: maF (BCAH820_4542).
- UTP => UMP. UTP + H2O <=> UMP + Diphosphate (R00662, EC 3.6.1.-). Catalysed by nucleoside triphosphate pyrophosphatase: maF.
- UTP => dUTP. UTP + Formate <=> dUTP + CO2 + H2O (R11635, EC 1.1.98.6). Catalysed by ribonucleoside-triphosphate reductase (formate): BCAH820_3614.
- CTP => CMP. CTP + H2O <=> CMP + Diphosphate (R00515, EC 3.6.1.-). Catalysed by nucleoside triphosphate pyrophosphatase: maF.
- Cytosine <=> Cytidine. Cytidine + Orthophosphate <=> Cytosine + alpha-D-Ribose 1-phosphate (R02296, EC 2.4.2.2). Catalysed by pyrimidine-nucleoside phosphorylase: pyn1, pyn2.
- Cytidine => CMP. ATP + Cytidine <=> ADP + CMP (R00513, EC 2.7.1.48). Catalysed by uridine kinase: BCAH820_3007, BCAH820_3200, udk.
- CMP => Cytidine. CMP + H2O <=> Cytidine + Orthophosphate (R00511, EC 3.1.3.5). Catalysed by 5'-nucleotidase: BCAH820_4124; 5'-nucleotidase / UDP-sugar diphosphatase: BCAH820_3171.
- Cytidine => CMP. UTP + Cytidine <=> UDP + CMP (R00516). Catalysed by uridine kinase: BCAH820_3007, BCAH820_3200, udk.
- CMP <=> CDP. ATP + CMP <=> ADP + CDP (R00512, EC 2.7.4.25). Catalysed by CMP/dCMP kinase: cmk (BCAH820_1591).
- dCMP => dUMP. dCMP + H2O <=> dUMP + Ammonia (R01663, EC 3.5.4.12). Catalysed by dCMP deaminase: comEB (BCAH820_4348).
- dCMP => Deoxycytidine. dCMP + H2O <=> Deoxycytidine + Orthophosphate (R01664, EC 3.1.3.5). Catalysed by 5'-nucleotidase: BCAH820_4124; 5'-nucleotidase / UDP-sugar diphosphatase: BCAH820_3171.
- Deoxycytidine => dCMP. ATP + Deoxycytidine <=> ADP + dCMP (R01666, EC 2.7.1.74). Catalysed by deoxyadenosine/deoxycytidine kinase: BCAH820_0019.
- dCMP <=> dCDP. ATP + dCMP <=> ADP + dCDP (R01665, EC 2.7.4.25). Catalysed by CMP/dCMP kinase: cmk.
- 2'-Deoxy-5-hydroxymethylcytidine-5'-diphosphate => 2'-Deoxy-5-hydroxymethylcytidine-5'-triphosphate. 2'-Deoxy-5-hydroxymethylcytidine-5'-diphosphate + ATP <=> 2'-Deoxy-5-hydroxymethylcytidine-5'-triphosphate + ADP (R00139, EC 2.7.4.6). Catalysed by nucleoside-diphosphate kinase: BCAH820_1609.
- Deoxycytidine => Deoxyuridine. Deoxycytidine + H2O <=> Deoxyuridine + Ammonia (R02485, EC 3.5.4.5). Catalysed by cytidine deaminase: cdd1 (BCAH820_1930), BCAH820_2860, BCAH820_3646, cdd2 (BCAH820_4323).
- Cytidine => CMP. GTP + Cytidine <=> GDP + CMP (R00517, EC 2.7.1.48). Catalysed by uridine kinase: BCAH820_3007, BCAH820_3200, udk.
- Cytidine => CMP. dATP + Cytidine <=> dADP + CMP (R01548). Catalysed by uridine kinase: BCAH820_3007, BCAH820_3200, udk.
- Cytidine => Uridine. Cytidine + H2O <=> Uridine + Ammonia (R01878, EC 3.5.4.5). Catalysed by cytidine deaminase: cdd1, BCAH820_2860, BCAH820_3646, cdd2.
- Cytidine => CMP. dGTP + Cytidine <=> dGDP + CMP (R02091). Catalysed by uridine kinase: BCAH820_3007, BCAH820_3200, udk.
- Cytidine => CMP. dCTP + Cytidine <=> dCDP + CMP (R02371). Catalysed by uridine kinase: BCAH820_3007, BCAH820_3200, udk.
- Cytidine => CMP. dUTP + Cytidine <=> dUDP + CMP (R02372). Catalysed by uridine kinase: BCAH820_3007, BCAH820_3200, udk.
- CTP => dCTP. CTP + Formate <=> dCTP + CO2 + H2O (R11636, EC 1.1.98.6). Catalysed by ribonucleoside-triphosphate reductase (formate): BCAH820_3614.
- 2',3'-Cyclic UMP => 3'-UMP. 2',3'-Cyclic UMP + H2O <=> 3'-UMP (R03538, EC 3.1.4.16). Catalysed by 2',3'-cyclic-nucleotide 2'-phosphodiesterase / 3'-nucleotidase: BCAH820_2536, BCAH820_3705, cpdB (BCAH820_4147); 2',3'-cyclic-nucleotide 2'-phosphodiesterase: BCAH820_3789.
- 3'-UMP => Uridine. 3'-UMP + H2O <=> Uridine + Orthophosphate (R01877, EC 3.1.3.6). Catalysed by 2',3'-cyclic-nucleotide 2'-phosphodiesterase / 3'-nucleotidase: BCAH820_2536, BCAH820_3705, cpdB.
- 2',3'-Cyclic CMP => 3'-CMP. 2',3'-Cyclic CMP + H2O <=> 3'-CMP (R03929, EC 3.1.4.16). Catalysed by 2',3'-cyclic-nucleotide 2'-phosphodiesterase / 3'-nucleotidase: BCAH820_2536, BCAH820_3705, cpdB; 2',3'-cyclic-nucleotide 2'-phosphodiesterase: BCAH820_3789.
- 3'-CMP => Cytidine. 3'-CMP + H2O <=> Cytidine + Orthophosphate (R02370, EC 3.1.3.6). Catalysed by 2',3'-cyclic-nucleotide 2'-phosphodiesterase / 3'-nucleotidase: BCAH820_2536, BCAH820_3705, cpdB.

## Modules complete in this genome
- Pyrimidine ribonucleotide biosynthesis, UMP => UDP/UTP,CDP/CTP (M00052)
- Deoxyribonucleotide biosynthesis, ADP/GDP/CDP/UDP => dATP/dGTP/dCTP/dUTP (M00053)
- Pyrimidine deoxyribonucleotide biosynthesis, UDP => dTTP (M00938)
